Cardiolipin Biosynthesis CL(20:3(11Z,14Z,17Z)/22:6(4Z,7Z,10Z,13Z,16Z,19Z)/18:0/20:2(11Z,14Z)) (SMP0256275)

Organism: Homo sapiens
Category: Metabolite Pathway / Metabolic

Reactions among these elements:
1. Dihydroxyacetone phosphate + NADH => Glycerol 3-phosphate + NAD; catalysed by Glycerol-3-phosphate dehydrogenase [NAD(+)], cytoplasmic (GPD1)

Proteins:
Glycerol-3-phosphate dehydrogenase [NAD(+)], cytoplasmic (GPD1, P21695); 1-Acyl-sn-glycerol-3-phosphate acyltransferase epsilon (AGPAT5, Q9NUQ2); Phosphatidate cytidylyltransferase 2 (CDS2, O95674); CDP-diacylglycerol--glycerol-3-phosphate 3-phosphatidyltransferase, mitochondrial (PGS1, Q32NB8); Phosphatidylglycerophosphatase and protein-tyrosine phosphatase 1 (PTPMT1, Q8WUK0); Cardiolipin synthase (CRLS1, Q9UJA2); Glycerol-3-phosphate acyltransferase

Genes in the diagram:
GPAM

Metabolites:
Coenzyme A; Cytidine monophosphate; Cytidine triphosphate; Dihydroxyacetone phosphate; Docosahexaenoyl-CoA; Eicosatrienoyl-CoA; Glycerol 3-phosphate; Hydrogen Ion; NAD; NADH; PG(16:0/16:0); Phosphate; Pyrophosphate; Water

Summary:
Cardiolipin (CL) is an important component of the inner mitochondrial membrane where it constitutes about 20% of the total lipid composition. It is essential for the optimal function of numerous enzymes that are involved in mitochondrial energy metabolism (Wikipedia). Cardiolipin biosynthesis occurs mainly in the mitochondria, but there also exists an alternative synthesis route for CDP-diacylglycerol that takes place in the endoplasmic reticulum. This second route may supplement this pathway. All membrane-localized enzymes are coloured dark green in the image. First, dihydroxyacetone phosphate (or glycerone phosphate) from glycolysis is used by the cytosolic enzyme glycerol-3-phosphate dehydrogenase [NAD(+)] to synthesize sn-glycerol 3-phosphate. Second, the mitochondrial outer membrane enzyme glycerol-3-phosphate acyltransferase esterifies an acyl-group to the sn-1 position of sn-glycerol 3-phosphate to form 1-acyl-sn-glycerol 3-phosphate (lysophosphatidic acid or LPA). Third, the enzyme 1-acyl-sn-glycerol-3-phosphate acyltransferase converts LPA into phosphatidic acid (PA or 1,2-diacyl-sn-glycerol 3-phosphate) by esterifying an acyl-group to the sn-2 position of the glycerol backbone. PA is then transferred to the inner mitochondrial membrane to continue cardiolipin synthesis. Fourth, magnesium-dependent phosphatidate cytidylyltransferase catalyzes the conversion of PA into CDP-diacylglycerol. Fifth, CDP-diacylglycerol--glycerol-3-phosphate 3-phosphatidyltransferase synthesizes phosphatidylglycerophosphate (PGP). Sixth, phosphatidylglycerophosphatase and protein-tyrosine phosphatase dephosphorylates PGP to form phosphatidylglycerol (PG). Last, cardiolipin synthase catalyzes the synthesis of cardiolipin by transferring a phosphatidyl group from a second CDP-diacylglycerol to PG. It requires a divalent metal cation cofactor.

References:
PMID 16678169, PMID 21173190, PMID 22409430, PMID 18238778, PMID 24549054, PMID 7772607, PMID 14702039, PMID 17974005